Energy Metabolism in an organism or community that the file does not name
Subsystem of iNaus (maureencarey/paradigm), a genome-scale metabolic model of an organism or community that the file does not name. It holds 3 reactions.
The model file names no subsystems; reactions are grouped by the subsystem or pathway that their identifiers have in BiGG, VMH, KEGG or MetaCyc, so a group may be only a fragment of its pathway.

1. ATP synthase (10 protons for three ATP)
   3 ADP [cytoplasm] + 10 H+ [extracellular] + 3 Phosphate [cytoplasm] => 3 ATP [cytoplasm] + 3 H2O [cytoplasm] + 7 H+ [cytoplasm]

2. NADH dehydrogenase
   3 H+ [cytoplasm] + NADH [cytoplasm] + Ubiquinone [cytoplasm] => 2 H+ [extracellular] + NAD+ [cytoplasm] + Ubiquinol [cytoplasm]

3. Quinon:iron(III) oxidoreductase
   2 Iron (Fe3+) [extracellular] + Ubiquinol [cytoplasm] => 2 Fe2+ [extracellular] + 2 H+ [extracellular] + Ubiquinone [cytoplasm]